Methionine and cysteine metabolism in Salmonella enterica subsp enterica serovar Enteritidis str 635290 58
Subsystem of AGORA2 Salmonella enterica subsp enterica serovar Enteritidis str 635290 58, a genome-scale metabolic model of Salmonella enterica subsp enterica serovar Enteritidis str 635290 58, version 2.01. It holds 20 reactions and 22 genes.

1. Methyltransferase, EC 2.1.1.-
   5 Methyltetrahydropteroyltri L glutamate + S-Adenosyl-L-homocysteine + H+ <=> S-Adenosyl-L-methionine + Tetrahydropteroyltri L glutamate  (cytosol)
   Genes: SEEE9058_RS24365
   MetaNetX MNXR29256

2. S-adenosylhomocysteine nucleosidase reversible, EC 3.2.2.9
   S-Adenosyl-L-homocysteine + H2O <=> Adenine + S-Ribosyl-L-homocysteine  (cytosol)
   Genes: SEEE9058_RS39050 and SEEE9058_RS39050
   MetaNetX MNXR579

3. S-ribosylhomocysteine cleavage enzyme, EC 4.4.1.21
   S-Ribosyl-L-homocysteine => 4,5-dihydroxy-2,3-pentanedione + L-homocysteine  (cytosol)
   Genes: SEEE9058_RS42665
   MetaNetX MNXR4623

4. Cystathionine Beta-Synthase, EC 4.2.1.22
   L-homocysteine + L-serine => L-cystathionine + H2O  (cytosol)
   Genes: 887067.3.2743_5.peg or 887067.3.4409_7.peg
   Rhea 10115; KEGG R01290; MetaNetX MNXR97019

5. cystathionine b-lyase, EC 4.4.1.8
   L-cystathionine + H2O => L-homocysteine + Ammonium + Pyruvate  (cytosol)
   Genes: 887067.3.2590_18.peg
   MetaNetX MNXR93712

6. Methionine Synthase, EC 2.1.1.13
   5-Methyltetrahydrofolate + L-homocysteine => H+ + L-methionine + 5,6,7,8-Tetrahydrofolate  (cytosol)
   Genes: 887067.3.1746.peg
   Rhea 11175; KEGG R00946; MetaNetX MNXR101481

7. Methionine Adenosyltransferase, EC 2.5.1.6
   ATP + H2O + L-methionine => S-Adenosyl-L-methionine + phosphate + Diphosphate  (cytosol)
   Genes: SEEE9058_RS35810
   Rhea 21083; KEGG R00177; MetaNetX MNXR101407

8. L-methionine-S-oxide reductase, reversible, EC 1.8.4.13, 1.8.4.14
   L-Methionine Sulfoxide + Reduced thioredoxin <=> H2O + L-methionine + Oxidized thioredoxin  (cytosol)
   Genes: SEEE9058_RS31255
   MetaNetX MNXR83306

9. cysteine synthase (Thiosulfate), EC 2.5.1.47
   O-Acetyl-L-serine + Reduced thioredoxin + thiosulfate(2-) <=> Acetate + L-cysteine + H+ + Sulfite + Oxidized thioredoxin  (cytosol)
   Genes: SEEE9058_RS36885
   MetaNetX MNXR82091

10. Cysteine Desulfhydrase, EC 4.4.1.1
   L-cysteine + H2O => Hydrogen sulfide + Ammonium + Pyruvate  (cytosol)
   Genes: SEEE9058_RS36160
   MetaNetX MNXR82085

11. cysteine synthase, EC 2.5.1.47
   O-Acetyl-L-serine + Hydrogen sulfide => Acetate + L-cysteine + H+  (cytosol)
   Genes: 887067.3.2743_5.peg or 887067.3.4409_7.peg
   MetaNetX MNXR30965

12. O-Acetyl-L-homoserine succinate-lyase (adding cysteine), EC 2.5.1.48
   O-Acetyl-L-homoserine + L-cysteine => Acetate + L-cystathionine + H+  (cytosol)
   Genes: 887067.3.1790.peg
   MetaNetX MNXR79604

13. O-succinylhomoserine lyase reversible, EC 4.2.99.9
   L-cysteine + O-Succinyl-L-homoserine <=> L-cystathionine + H+ + Succinate  (cytosol)
   Genes: SEEE9058_RS32440
   MetaNetX MNXR15065

14. O-succinylhomoserine lyase (elimination), reversible, EC 4.2.99.9
   H2O + O-Succinyl-L-homoserine <=> 2-Oxobutanoate + H+ + Ammonium + Succinate  (cytosol)
   Genes: SEEE9058_RS32440
   MetaNetX MNXR84197

15. 5 methyltetrahydropteroyltriglutamate homocysteine S methyltransferase, EC 2.1.1.14
   5 Methyltetrahydropteroyltri L glutamate + L-homocysteine => L-methionine + Tetrahydropteroyltri L glutamate  (cytosol)
   Genes: 887067.3.60_18.peg
   MetaNetX MNXR7613

16. homoserine O-succinyltransferase, EC 2.3.1.46
   L-homoserine + Succinyl-CoA => CoA + O-Succinyl-L-homoserine  (cytosol)
   Genes: 887067.3.1754.peg
   MetaNetX MNXR3051

17. RE3009C
   Phosphoadenosine phosphosulfate + Reduced thioredoxin => 2 H+ + adenosine 3,5-bismonophosphate(4-) + Sulfite + Oxidized thioredoxin  (cytosol)
   Genes: SEEE9058_RS35060 and unknown gene
   MetaNetX MNXR83571

18. Serine acetyltransferase (EC 2.3.1.30)
   Acetyl-CoA + L-serine => O-Acetyl-L-serine + CoA  (cytosol)
   Genes: 887067.3.3820_1.peg
   MetaNetX MNXR4808

19. 2-keto-4-methylthiobutyrate transamination, EC 2.6.1.5, 2.6.1.57
   2-keto-4-methylthiobutyrate + L-glutamate => 2-Oxoglutarate + L-methionine  (cytosol)
   Genes: SEEE9058_RS45310
   KEGG R07396; MetaNetX MNXR95923

20. L-Serine Ammonia-Lyase Ec:4.3.1.17
   L-serine => Ammonium + Pyruvate  (cytosol)
   Genes: (SEEE9058_RS28225 or SEEE9058_RS39310 or SEEE9058_RS35210 or SEEE9058_RS41235) and (SEEE9058_RS39310 or SEEE9058_RS35210 or SEEE9058_RS28225 or SEEE9058_RS41235)
   MetaNetX MNXR84190